Pathway: Tryptophan metabolism - Porphyrobacter sp. CACIAM 03H1
KEGG pathway porc00380
Organism: Porphyrobacter sp. CACIAM 03H1 (Prokaryotes > Bacteria > Alphaproteobacteria > Porphyrobacter)
The steps and any description are KEGG's general ones. This genome's genes are matched to them by orthology.
Only part of this genome's gene assignments is listed here.
Class: Metabolism > Amino acid metabolism

[Reactions]
  3-Hydroxy-L-kynurenine => 3-Hydroxyanthranilate. 3-Hydroxy-L-kynurenine + H2O <=> 3-Hydroxyanthranilate + L-Alanine (R02668, EC 3.7.1.3). Catalysed by kynureninase: kynU (CBR61_00900).
  3-Hydroxyanthranilate => Cinnavalininate. 2 3-Hydroxyanthranilate + 4 Oxygen <=> Cinnavalininate + 2 Superoxide + 2 Hydrogen peroxide + 2 H+ (R02670, EC 1.11.1.21). Catalysed by catalase-peroxidase: katG (CBR61_04350).
  (Indol-3-yl)acetamide => Indole-3-acetate. (Indol-3-yl)acetamide + H2O <=> Indole-3-acetate + Ammonia (R03096, EC 3.5.1.4). Catalysed by amidase: CBR61_12315.
  L-Formylkynurenine => Formylanthranilate. L-Formylkynurenine + H2O <=> Formylanthranilate + L-Alanine (R03936, EC 3.7.1.3). Catalysed by kynureninase: kynU.
  L-Kynurenine => Anthranilate. L-Kynurenine + H2O <=> Anthranilate + L-Alanine (R00987, EC 3.7.1.3). Catalysed by kynureninase: kynU.
  3-Hydroxykynurenamine => 4,8-Dihydroxyquinoline. 3-Hydroxykynurenamine + Oxygen <=> 4,8-Dihydroxyquinoline + Ammonia + Hydrogen peroxide (R04907, EC 1.4.3.4). Catalysed by monoamine oxidase: CBR61_08735.
  2-Oxoadipate => Glutaryl-CoA. 2-Oxoadipate + CoA + NAD+ <=> Glutaryl-CoA + CO2 + NADH + H+ (R01933, EC 1.2.1.-). Catalysed by dihydrolipoyl dehydrogenase: lpdA (CBR61_10690), lpdA (CBR61_12300).
  Acetoacetyl-CoA => Acetyl-CoA. 2 Acetyl-CoA <=> CoA + Acetoacetyl-CoA (R00238, EC 2.3.1.9). Catalysed by acetyl-CoA C-acetyltransferase: CBR61_11125.
  5-Hydroxykynurenamine => 4,6-Dihydroxyquinoline. 5-Hydroxykynurenamine + H2O + Oxygen <=> 4,6-Dihydroxyquinoline + Ammonia + Hydrogen peroxide + H2O (R04908, EC 1.4.3.4). Catalysed by monoamine oxidase: CBR61_08735.
  Serotonin => 5-Hydroxyindoleacetaldehyde. Serotonin + H2O + Oxygen <=> 5-Hydroxyindoleacetaldehyde + Ammonia + Hydrogen peroxide (R02908, EC 1.4.3.4). Catalysed by monoamine oxidase: CBR61_08735.
  Tryptamine => Indole-3-acetaldehyde. Tryptamine + H2O + Oxygen <=> Indole-3-acetaldehyde + Ammonia + Hydrogen peroxide (R02173, EC 1.4.3.4). Catalysed by monoamine oxidase: CBR61_08735.
